KBase model GCF_000016185.1: D-Glutamine and D-glutamate metabolism
Organism: Rhodospirillum centenum SW
3 reactions and 3 genes.
The model file names no subsystems; reactions are grouped by the subsystem or pathway that their identifiers have in BiGG, VMH, KEGG or MetaCyc, so a group may be only a fragment of its pathway.

1. UDP-N-acetylmuramate:L-alanine ligase (ADP-forming) (rxn02286_c0), EC 6.3.2.8
   ATP + L-Alanine + UDP-MurNAc => ADP + Phosphate + H+ + UDP-N-acetylmuramoyl-L-alanine  (cytosol)
   Genes: RC1_RS02885

2. UDP-N-acetylmuramoyl-L-alanine:D-glutamate ligase(ADP-forming) (rxn02008_c0), EC 6.3.2.9
   ATP + D-Glutamate + UDP-N-acetylmuramoyl-L-alanine => ADP + Phosphate + H+ + UDP-N-acetylmuramoyl-L-alanyl-D-glutamate  (cytosol)
   Genes: RC1_RS02900

3. glutamate racemase (rxn00193_c0), EC 5.1.1.3
   L-Glutamate <=> D-Glutamate  (cytosol)
   Genes: RC1_RS15915

Genes: RC1_RS02885, RC1_RS02900, RC1_RS15915